A KEGG organism pathway
Organism: Halothermothrix orenii (Prokaryotes > Bacteria > Clostridia > Halothermothrix) (part 4 of 5)
Genes are placed on KEGG's reference pathway by orthology. The organism may not use every step.

[Further reactions]
- Malonyl-[acyl-carrier protein] + Hexadecanoyl-[acp] <=> 3-Oxostearoyl-[acp]. Hexadecanoyl-[acp] + Malonyl-[acyl-carrier protein] <=> 3-Oxostearoyl-[acp] + Acyl-carrier protein + CO2 (R07762, EC 2.3.1.179). Catalysed by 3-oxoacyl-[acyl-carrier-protein] synthase II: Hore_10310.
- 3-Oxostearoyl-[acp] <=> (3R)-3-Hydroxyoctadecanoyl-[acyl-carrier protein]. 3-Oxostearoyl-[acp] + NADPH + H+ <=> (3R)-3-Hydroxyoctadecanoyl-[acyl-carrier protein] + NADP+ (R07763, EC 1.1.1.100). Catalysed by 3-oxoacyl-[acyl-carrier protein] reductase: Hore_10290.
- (3R)-3-Hydroxyoctadecanoyl-[acyl-carrier protein] <=> (2E)-Octadecenoyl-[acp]. (3R)-3-Hydroxyoctadecanoyl-[acyl-carrier protein] <=> (2E)-Octadecenoyl-[acp] + H2O (R07764, EC 2.3.1.-, 4.2.1.-). Catalysed by 3-hydroxyacyl-[acyl-carrier-protein] dehydratase: Hore_17560.
- (2E)-Octadecenoyl-[acp] <=> Octadecanoyl-[acyl-carrier protein]. (2E)-Octadecenoyl-[acp] + NADH + H+ <=> Octadecanoyl-[acyl-carrier protein] + NAD+ (R07765, EC 1.3.1.9). Catalysed by enoyl-[acyl-carrier protein] reductase II: Hore_10270.
- Octanoic acid <=> [Lipoyl-carrier protein E2]-N6-octanoyl-L-lysine. ATP + Octanoic acid + Lipoyl-carrier protein E2 <=> [Lipoyl-carrier protein E2]-N6-octanoyl-L-lysine + AMP + Diphosphate (R12429, EC 6.3.1.20). Catalysed by lipoate---protein ligase: Hore_05080.
- CoA <=> Acyl-carrier protein. CoA + Apo-[acyl-carrier protein] <=> Adenosine 3',5'-bisphosphate + Acyl-carrier protein (R01625, EC 2.7.8.7). Catalysed by holo-[acyl-carrier protein] synthase: Hore_01660.
- 3-Oxopropanoate <=> beta-Alanine. beta-Alanine + 2-Oxoglutarate <=> 3-Oxopropanoate + L-Glutamate (R00908, EC 2.6.1.19). Catalysed by 4-aminobutyrate aminotransferase / (S)-3-amino-2-methylpropionate transaminase / 5-aminovalerate transaminase: Hore_14780.
- Propanoyl-CoA <=> Propanoyl phosphate. Propanoyl-CoA + Orthophosphate <=> Propanoyl phosphate + CoA (R00921, EC 2.3.1.8). Catalysed by phosphate acetyltransferase: Hore_10200.
- Fumarate <=> L-Aspartate. L-Aspartate <=> Fumarate + Ammonia (R00490, EC 4.3.1.1). Catalysed by aspartate ammonia-lyase: Hore_03150.
- L-Glutamate <=> L-Glutamine. L-Glutamine + H2O <=> L-Glutamate + Ammonia (R00256, EC 3.5.1.2, 6.3.5.5). Catalysed by carbamoyl-phosphate synthase large subunit: Hore_02890; carbamoyl-phosphate synthase small subunit: Hore_02880; phosphoribosylformylglycinamidine synthase subunit PurQ / glutaminase: Hore_22140.
- 2-Oxoglutaramate <=> 2-Oxoglutarate. 2-Oxoglutaramate + H2O <=> 2-Oxoglutarate + Ammonia (R00269, EC 3.5.1.3). Catalysed by omega-amidase: Hore_22960.
- L-Glutamate <=> D-Glutamate (R00260, EC 5.1.1.3). Catalysed by glutamate racemase: Hore_02590.
- 2-Oxoglutarate <=> L-Glutamate. 2 L-Glutamate + NADP+ <=> L-Glutamine + 2-Oxoglutarate + NADPH + H+ (R00114, EC 1.4.1.13). Catalysed by glutamate synthase (NADPH) small chain: Hore_06470.
- Pyridoxine <=> Pyridoxine phosphate. ATP + Pyridoxine <=> ADP + Pyridoxine phosphate (R01909, EC 2.7.1.35). Catalysed by pyridoxine kinase: Hore_04110.
- Glycine <=> L-Threonine. L-Threonine <=> Glycine + Acetaldehyde (R00751, EC 4.1.2.48). Catalysed by threonine aldolase: Hore_19940.
- Ammonia <=> Hydroxylamine. Ammonia + NAD+ + H2O <=> Hydroxylamine + NADH + H+ (R00143, EC 1.7.99.1). Catalysed by hydroxylamine reductase: Hore_18290.
- Ammonia <=> Carbamoyl phosphate. ATP + Ammonia + HCO3- <=> ADP + Carbamoyl phosphate + H2O (R00150, EC 2.7.2.2). Catalysed by carbamate kinase: Hore_06680.
- alpha-D-Ribose 1,2-cyclic phosphate 5-phosphate <=> D-Ribose 1,5-bisphosphate. alpha-D-Ribose 1,2-cyclic phosphate 5-phosphate + H2O <=> D-Ribose 1,5-bisphosphate (R10205, EC 3.1.4.55). Catalysed by phosphoribosyl 1,2-cyclic phosphate phosphodiesterase: Hore_11000.
- Acetyl phosphate <=> Acetate. Acetyl phosphate + H2O <=> Acetate + Orthophosphate (R00317, EC 3.6.1.7). Catalysed by acylphosphatase: Hore_08420.
- Pyruvate <=> Acetyl-CoA. Acetyl-CoA + Formate <=> CoA + Pyruvate (R00212, EC 2.3.1.54). Catalysed by formate C-acetyltransferase: Hore_23170.
- Pyruvate <=> (S)-Lactate. (S)-Lactate + NAD+ <=> Pyruvate + NADH + H+ (R00703, EC 1.1.1.27). Catalysed by L-lactate dehydrogenase: Hore_16140.
- D-Alanine <=> D-Alanyl-D-alanine. ATP + 2 D-Alanine <=> ADP + Orthophosphate + D-Alanyl-D-alanine (R01150, EC 6.3.2.4). Catalysed by D-alanine-D-alanine ligase: Hore_08980.
- L-Cysteine + [Enzyme]-cysteine <=> [Enzyme]-S-sulfanylcysteine. [Enzyme]-cysteine + L-Cysteine <=> [Enzyme]-S-sulfanylcysteine + L-Alanine (R07460, EC 2.8.1.7). Catalysed by cysteine desulfurase: Hore_08880, Hore_22050.
- Phosphoenolpyruvate <=> Pyruvate. Nucleoside triphosphate + Pyruvate <=> NDP + Phosphoenolpyruvate (R02320, EC 2.7.1.40). Catalysed by pyruvate kinase: Hore_03220.
- Oxaloacetate <=> L-Aspartate. L-Aspartate + H2O + Oxygen <=> Oxaloacetate + Ammonia + Hydrogen peroxide (R00357, EC 1.4.3.16). Catalysed by L-aspartate oxidase: Hore_00630.
- Glyoxylate <=> Glycolate. Glycolate + NAD+ <=> Glyoxylate + NADH + H+ (R00717, EC 1.1.1.26). Catalysed by glyoxylate reductase: Hore_21840.
- 2-Oxoglutarate <=> Succinyl-CoA. 2-Oxoglutarate + CoA + NAD+ <=> Succinyl-CoA + CO2 + NADH + H+ (R08549, EC 1.2.1.105). Catalysed by dihydrolipoyl dehydrogenase: Hore_21030.
- D-Glutamate <=> D-Glutamine. D-Glutamine + H2O <=> D-Glutamate + Ammonia (R01579, EC 3.5.1.2). Catalysed by phosphoribosylformylglycinamidine synthase subunit PurQ / glutaminase: Hore_22140.
- trans,trans-Farnesyl diphosphate <=> Squalene. 2 trans,trans-Farnesyl diphosphate + NADPH + H+ <=> Squalene + 2 Diphosphate + NADP+ (R06223, EC 2.5.1.21). Catalysed by farnesyl-diphosphate farnesyltransferase: Hore_15920.
- 5'-Methylthioadenosine <=> 5'-S-Methyl-5'-thioinosine. 5'-Methylthioadenosine + H2O <=> 5'-S-Methyl-5'-thioinosine + Ammonia (R09660, EC 3.5.4.31). Catalysed by 5-methylthioadenosine/S-adenosylhomocysteine deaminase: Hore_10670.
- 4-Hydroxybutanoic acid <=> 4-Hydroxybutyryl-CoA. 4-Hydroxybutanoic acid + Acetyl-CoA <=> 4-Hydroxybutyryl-CoA + Acetate (R05336, EC 2.8.3.-). Catalysed by 4-hydroxybutyrate CoA-transferase: Hore_19050.
- (S)-Methylmalonate semialdehyde <=> L-3-Aminoisobutanoate. L-3-Aminoisobutanoate + 2-Oxoglutarate <=> (S)-Methylmalonate semialdehyde + L-Glutamate (R04188, EC 2.6.1.22). Catalysed by 4-aminobutyrate aminotransferase / (S)-3-amino-2-methylpropionate transaminase / 5-aminovalerate transaminase: Hore_14780.
- Mandelonitrile <=> Prunasin. Prunasin + H2O <=> Mandelonitrile + D-Glucose (R02558, EC 3.2.1.21). Catalysed by beta-glucosidase: Hore_04180, Hore_19810; beta-glucosidase: Hore_04820, Hore_15280.
- Prunasin <=> Amygdalin. Prunasin + D-Glucose <=> Amygdalin + H2O (R02985, EC 3.2.1.21). Catalysed by beta-glucosidase: Hore_04180, Hore_19810; beta-glucosidase: Hore_04820, Hore_15280.
- Quercetin <=> Isoquercitrin. Isoquercitrin + H2O <=> Quercetin + beta-D-Glucose (R13065, EC 3.2.1.21). Catalysed by beta-glucosidase: Hore_04180, Hore_19810; beta-glucosidase: Hore_04820, Hore_15280.
- D-Ribulose 5-phosphate <=> D-Ribulose. ATP + D-Ribulose <=> ADP + D-Ribulose 5-phosphate (R01526, EC 2.7.1.16). Catalysed by ribulokinase: Hore_09580.
- GTP <=> Guanosine 3'-diphosphate 5'-triphosphate. ATP + GTP <=> AMP + Guanosine 3'-diphosphate 5'-triphosphate (R00429, EC 2.7.6.5). Catalysed by GTP diphosphokinase / guanosine-3',5'-bis(diphosphate) 3'-diphosphatase: Hore_12190.
- Guanosine 3'-diphosphate 5'-triphosphate <=> Guanosine 3',5'-bis(diphosphate). Guanosine 3'-diphosphate 5'-triphosphate + H2O <=> Guanosine 3',5'-bis(diphosphate) + Orthophosphate (R03409, EC 3.6.1.11, 3.6.1.40). Catalysed by exopolyphosphatase / guanosine-5'-triphosphate,3'-diphosphate pyrophosphatase: Hore_00540.
- Guanosine 3',5'-bis(diphosphate) <=> GDP. Guanosine 3',5'-bis(diphosphate) + H2O <=> GDP + Diphosphate (R00336, EC 3.1.7.2). Catalysed by GTP diphosphokinase / guanosine-3',5'-bis(diphosphate) 3'-diphosphatase: Hore_12190.
- GDP <=> GTP. GTP + Pyruvate <=> GDP + Phosphoenolpyruvate (R00430, EC 2.7.1.40). Catalysed by pyruvate kinase: Hore_03220.
- GTP <=> 3',5'-Cyclic GMP. GTP <=> 3',5'-Cyclic GMP + Diphosphate (R00434, EC 4.6.1.1). Catalysed by adenylate cyclase: Hore_18180.
- Guanine <=> GMP. GMP + Diphosphate <=> Guanine + 5-Phospho-alpha-D-ribose 1-diphosphate (R01229, EC 2.4.2.8). Catalysed by hypoxanthine phosphoribosyltransferase: Hore_00570.
- Xanthine <=> Xanthosine 5'-phosphate. Xanthosine 5'-phosphate + Diphosphate <=> Xanthine + 5-Phospho-alpha-D-ribose 1-diphosphate (R02142, EC 2.4.2.8). Catalysed by hypoxanthine phosphoribosyltransferase: Hore_00570.
- Xanthosine 5'-phosphate <=> Xanthosine. Xanthosine 5'-phosphate + H2O <=> Xanthosine + Orthophosphate (R02719, EC 3.1.3.5). Catalysed by 5'/3'-nucleotidase: Hore_08830.
- Xanthosine <=> Xanthine. Xanthosine + Orthophosphate <=> Xanthine + alpha-D-Ribose 1-phosphate (R02297, EC 2.4.2.1). Catalysed by purine-nucleoside phosphorylase: Hore_06960.
- dGTP <=> dGMP. dGTP + H2O <=> dGMP + Diphosphate (R01855, EC 3.6.1.-). Catalysed by XTP/dITP diphosphohydrolase: Hore_15380.
- dGTP <=> Deoxyguanosine. dGTP + H2O <=> Deoxyguanosine + Triphosphate (R01856, EC 3.1.5.1). Catalysed by dGTPase: Hore_12420.
- Deoxyguanosine <=> dGMP. dGMP + H2O <=> Deoxyguanosine + Orthophosphate (R01968, EC 3.1.3.5). Catalysed by 5'/3'-nucleotidase: Hore_08830.
- Deoxyguanosine <=> Guanine. Deoxyguanosine + Orthophosphate <=> Guanine + 2-Deoxy-D-ribose 1-phosphate (R01969, EC 2.4.2.1). Catalysed by purine-nucleoside phosphorylase: Hore_06960.
- GTP <=> dGTP. GTP + Formate <=> dGTP + CO2 + H2O (R11633, EC 1.1.98.6). Catalysed by ribonucleoside-triphosphate reductase (formate): Hore_11050.
- Folinic acid <=> 5,10-Methenyltetrahydrofolate. ATP + Folinic acid + H+ <=> ADP + Orthophosphate + 5,10-Methenyltetrahydrofolate (R02301, EC 6.3.3.2). Catalysed by 5-formyltetrahydrofolate cyclo-ligase: Hore_12040.
- Tetrahydrofolate <=> 10-Formyltetrahydrofolate. L-Methionyl-tRNA + 10-Formyltetrahydrofolate <=> Tetrahydrofolate + N-Formylmethionyl-tRNA (R03940, EC 2.1.2.9). Catalysed by methionyl-tRNA formyltransferase: Hore_09900.
- Tetrahydrofolate <=> 5,10-Methenyltetrahydrofolate. 5'-Phosphoribosylglycinamide + 5,10-Methenyltetrahydrofolate + H2O <=> 5'-Phosphoribosyl-N-formylglycinamide + Tetrahydrofolate (R04326, EC 2.1.2.2). Catalysed by phosphoribosylglycinamide formyltransferase 1: Hore_22100.
- L-Methionine <=> Methanethiol. O-Acetyl-L-homoserine + Methanethiol <=> L-Methionine + Acetate (R00651, EC 2.5.1.49). Catalysed by O-acetylhomoserine (thiol)-lyase: Hore_19570.
- Adenosine <=> Adenine. Adenosine + Orthophosphate <=> Adenine + alpha-D-Ribose 1-phosphate (R01561, EC 2.4.2.1). Catalysed by purine-nucleoside phosphorylase: Hore_06960; purine-nucleoside/S-methyl-5'-thioadenosine phosphorylase / adenosine deaminase: Hore_09200.
- AMP <=> Adenine. AMP + Diphosphate <=> Adenine + 5-Phospho-alpha-D-ribose 1-diphosphate (R00190, EC 2.4.2.7). Catalysed by adenine phosphoribosyltransferase: Hore_12200.
- ATP <=> 3',5'-Cyclic AMP. ATP <=> 3',5'-Cyclic AMP + Diphosphate (R00089, EC 4.6.1.1). Catalysed by adenylate cyclase: Hore_18180.
- dATP <=> dADP. dATP + Pyruvate <=> dADP + Phosphoenolpyruvate (R01138, EC 2.7.1.40). Catalysed by pyruvate kinase: Hore_03220.
- dADP <=> dAMP. ATP + dAMP <=> ADP + dADP (R01547, EC 2.7.4.3). Catalysed by adenylate kinase: Hore_01370.
- dAMP <=> Deoxyadenosine. dAMP + H2O <=> Deoxyadenosine + Orthophosphate (R02088, EC 3.1.3.5). Catalysed by 5'/3'-nucleotidase: Hore_08830.
- Deoxyadenosine <=> Adenine. Deoxyadenosine + Orthophosphate <=> Adenine + 2-Deoxy-D-ribose 1-phosphate (R02557, EC 2.4.2.1). Catalysed by purine-nucleoside phosphorylase: Hore_06960.
- ATP <=> dATP. ATP + Formate <=> dATP + CO2 + H2O (R11634, EC 1.1.98.6). Catalysed by ribonucleoside-triphosphate reductase (formate): Hore_11050.
- L-Methionine <=> Methanethiol. L-Methionine + H2O <=> Methanethiol + Ammonia + 2-Oxobutanoate (R00654, EC 4.4.1.11). Catalysed by methionine-gamma-lyase: Hore_08000.
- L-Methionine <=> L-Methionine S-oxide. L-Methionine + Thioredoxin disulfide + H2O <=> L-Methionine S-oxide + Thioredoxin (R02025, EC 1.8.4.14). Catalysed by L-methionine (R)-S-oxide reductase: Hore_19110.
- Cob(I)yrinate a,c diamide <=> Adenosyl cobyrinate a,c diamide. Cob(I)yrinate a,c diamide + ATP <=> Adenosyl cobyrinate a,c diamide + Triphosphate (R05220, EC 2.5.1.17). Catalysed by cob(I)alamin adenosyltransferase: Hore_18980.
- 1-(5'-Phosphoribosyl)-5-amino-4-imidazolecarboxamide <=> 5-Amino-4-imidazolecarboxyamide. 1-(5'-Phosphoribosyl)-5-amino-4-imidazolecarboxamide + Diphosphate <=> 5-Amino-4-imidazolecarboxyamide + 5-Phospho-alpha-D-ribose 1-diphosphate (R04378, EC 2.4.2.7). Catalysed by adenine phosphoribosyltransferase: Hore_12200.
- Hypoxanthine <=> Deoxyinosine. Deoxyinosine + Orthophosphate <=> Hypoxanthine + 2-Deoxy-D-ribose 1-phosphate (R02748, EC 2.4.2.1). Catalysed by purine-nucleoside phosphorylase: Hore_06960.
- IMP <=> Hypoxanthine. IMP + Diphosphate <=> Hypoxanthine + 5-Phospho-alpha-D-ribose 1-diphosphate (R01132, EC 2.4.2.8). Catalysed by hypoxanthine phosphoribosyltransferase: Hore_00570.
- Dimethylallyl diphosphate <=> tRNA containing 6-isopentenyladenosine. Dimethylallyl diphosphate + tRNA adenine <=> Diphosphate + tRNA containing 6-isopentenyladenosine (R01122, EC 2.5.1.75). Catalysed by tRNA dimethylallyltransferase: Hore_11650.
- 3-Methyl-2-oxobutanoic acid <=> L-Valine. L-Valine + H2O + NAD+ <=> 3-Methyl-2-oxobutanoic acid + Ammonia + NADH + H+ (R01434, EC 1.4.1.9). Catalysed by leucine dehydrogenase: Hore_06730, Hore_06750.
- 2-Oxobutanoate <=> Propanoyl-CoA. 2 Oxidized ferredoxin + 2-Oxobutanoate + CoA <=> 2 Reduced ferredoxin + Propanoyl-CoA + CO2 + 2 H+ (R01199, EC 1.2.7.1). Catalysed by pyruvate ferredoxin oxidoreductase alpha subunit: Hore_20720; pyruvate ferredoxin oxidoreductase beta subunit: Hore_20710; pyruvate ferredoxin oxidoreductase delta subunit: Hore_20730; pyruvate ferredoxin oxidoreductase gamma subunit: Hore_20740.
- 2-Oxobutanoate <=> Propanoyl-CoA. 2-Oxobutanoate + CoA <=> Propanoyl-CoA + Formate (R06987, EC 2.3.1.54). Catalysed by formate C-acetyltransferase: Hore_23170.
- (S)-3-Methyl-2-oxopentanoic acid <=> L-Isoleucine. L-Isoleucine + NAD+ + H2O <=> (S)-3-Methyl-2-oxopentanoic acid + Ammonia + NADH + H+ (R02196, EC 1.4.1.9). Catalysed by leucine dehydrogenase: Hore_06730, Hore_06750.
- alpha-D-Glucose <=> D-Fructose (R00878, EC 5.3.1.5). Catalysed by xylose isomerase: Hore_19520, Hore_19530.
- D-Fructose <=> D-Fructose 6-phosphate. ATP + D-Fructose <=> ADP + D-Fructose 6-phosphate (R00760, EC 2.7.1.4). Catalysed by fructokinase: Hore_19960.
- D-Fructose 1-phosphate <=> Glycerone phosphate. D-Fructose 1-phosphate <=> Glycerone phosphate + D-Glyceraldehyde (R02568, EC 4.1.2.13). Catalysed by fructose-bisphosphate aldolase, class II: Hore_18020.
- beta-D-Glucose <=> beta-D-Glucose 6-phosphate. ATP + beta-D-Glucose <=> ADP + beta-D-Glucose 6-phosphate (R01600, EC 2.7.1.2). Catalysed by glucokinase: Hore_16050.
- alpha-D-Glucose <=> Dextrin. Dextrin + H2O <=> D-Glucose + Dextrin (R01791, EC 3.2.1.10). Catalysed by oligo-1,6-glucosidase: Hore_09460, Hore_22530.
- CTP <=> CMP. CTP + H2O <=> CMP + Diphosphate (R00515, EC 3.6.1.-). Catalysed by nucleoside triphosphate pyrophosphatase: Hore_14260.
- CMP <=> Cytidine. CMP + H2O <=> Cytidine + Orthophosphate (R00511, EC 3.1.3.5). Catalysed by 5'/3'-nucleotidase: Hore_08830.
- Cytidine <=> Uridine. Cytidine + H2O <=> Uridine + Ammonia (R01878, EC 3.5.4.5). Catalysed by cytidine deaminase: Hore_12520.
- Cytidine <=> Cytosine. Cytidine + Orthophosphate <=> Cytosine + alpha-D-Ribose 1-phosphate (R02296, EC 2.4.2.2). Catalysed by pyrimidine-nucleoside phosphorylase: Hore_06970.
- CMP <=> Cytidine. ATP + Cytidine <=> ADP + CMP (R00513, EC 2.7.1.48). Catalysed by uridine kinase: Hore_10770, Hore_12970.
- CMP <=> Cytidine. UTP + Cytidine <=> UDP + CMP (R00516). Catalysed by uridine kinase: Hore_10770, Hore_12970.
- CMP <=> Cytidine. GTP + Cytidine <=> GDP + CMP (R00517, EC 2.7.1.48). Catalysed by uridine kinase: Hore_10770, Hore_12970.
- CMP <=> Cytidine. dATP + Cytidine <=> dADP + CMP (R01548). Catalysed by uridine kinase: Hore_10770, Hore_12970.
- CMP <=> Cytidine. dGTP + Cytidine <=> dGDP + CMP (R02091). Catalysed by uridine kinase: Hore_10770, Hore_12970.
- CMP <=> Cytidine. dCTP + Cytidine <=> dCDP + CMP (R02371). Catalysed by uridine kinase: Hore_10770, Hore_12970.
- CMP <=> Cytidine. dUTP + Cytidine <=> dUDP + CMP (R02372). Catalysed by uridine kinase: Hore_10770, Hore_12970.
- CDP <=> CMP. ATP + CMP <=> ADP + CDP (R00512, EC 2.7.4.25). Catalysed by CMP/dCMP kinase: Hore_10390.
- dCTP <=> dUTP. dCTP + H2O <=> dUTP + Ammonia (R02325, EC 3.5.4.13). Catalysed by dCTP deaminase: Hore_01700.
- dUDP <=> dUMP. ATP + dUMP <=> ADP + dUDP (R02098, EC 2.7.4.9). Catalysed by dTMP kinase: Hore_20380.
- dUTP <=> UTP. UTP + Formate <=> dUTP + CO2 + H2O (R11635, EC 1.1.98.6). Catalysed by ribonucleoside-triphosphate reductase (formate): Hore_11050.
- CTP <=> dCTP. CTP + Formate <=> dCTP + CO2 + H2O (R11636, EC 1.1.98.6). Catalysed by ribonucleoside-triphosphate reductase (formate): Hore_11050.
- 5-Aminopentanoate <=> D-Proline (R02825, EC 1.4.1.12). Catalysed by 2,4-diaminopentanoate dehydrogenase: Hore_21120.
- (2R,5S)-2,5-Diaminohexanoate <=> 2-Amino-5-oxohexanoate. (2R,5S)-2,5-Diaminohexanoate + H2O + NAD+ <=> 2-Amino-5-oxohexanoate + Ammonia + NADH + H+ (R04687, EC 1.4.1.12). Catalysed by 2,4-diaminopentanoate dehydrogenase: Hore_21120.
- (2R,5S)-2,5-Diaminohexanoate <=> 2-Amino-5-oxohexanoate. (2R,5S)-2,5-Diaminohexanoate + H2O + NADP+ <=> 2-Amino-5-oxohexanoate + Ammonia + NADPH + H+ (R04688, EC 1.4.1.12). Catalysed by 2,4-diaminopentanoate dehydrogenase: Hore_21120.
- L-Serine <=> Dehydroalanine. L-Serine <=> Dehydroalanine + H2O (R00590, EC 4.3.1.17). Catalysed by L-serine dehydratase: Hore_16330, Hore_16340.
- L-Serine <=> 5,10-Methylenetetrahydromethanopterin. L-Serine + 5,6,7,8-Tetrahydromethanopterin <=> 5,10-Methylenetetrahydromethanopterin + Glycine + H2O (R09099, EC 2.1.2.1). Catalysed by glycine hydroxymethyltransferase: Hore_16130.
- Chitobiose <=> N-Acetyl-alpha-D-glucosamine 1-phosphate. Chitobiose + Orthophosphate <=> N-Acetyl-D-glucosamine + N-Acetyl-alpha-D-glucosamine 1-phosphate (R09942, EC 2.4.1.280). Catalysed by N,N'-diacetylchitobiose phosphorylase: Hore_19760.
- Hydroxyproline <=> L-1-Pyrroline-3-hydroxy-5-carboxylate. Hydroxyproline + NAD+ <=> L-1-Pyrroline-3-hydroxy-5-carboxylate + NADH + H+ (R03291, EC 1.5.1.2). Catalysed by pyrroline-5-carboxylate reductase: Hore_01940.
- Hydroxyproline <=> L-1-Pyrroline-3-hydroxy-5-carboxylate. Hydroxyproline + NADP+ <=> L-1-Pyrroline-3-hydroxy-5-carboxylate + NADPH + H+ (R03293, EC 1.5.1.2). Catalysed by pyrroline-5-carboxylate reductase: Hore_01940.
- alpha-D-Ribose 1-phosphate <=> D-Ribose 5-phosphate (R01057, EC 5.4.2.2, 5.4.2.7). Catalysed by phosphoglucomutase: Hore_17410; phosphopentomutase: Hore_06950.
- UMP <=> UTP. UTP + H2O <=> UMP + Diphosphate (R00662, EC 3.6.1.-). Catalysed by nucleoside triphosphate pyrophosphatase: Hore_14260.
- UMP <=> Uridine. UMP + H2O <=> Uridine + Orthophosphate (R00963, EC 3.1.3.5). Catalysed by 5'/3'-nucleotidase: Hore_08830.
- UMP <=> Uracil. UMP + Diphosphate <=> Uracil + 5-Phospho-alpha-D-ribose 1-diphosphate (R00966, EC 2.4.2.9). Catalysed by uracil phosphoribosyltransferase: Hore_17920; pyrimidine operon attenuation protein / uracil phosphoribosyltransferase: Hore_09350.
- UMP <=> Uridine. UTP + Uridine <=> UDP + UMP (R00967). Catalysed by uridine kinase: Hore_10770, Hore_12970.
- UMP <=> Uridine. GTP + Uridine <=> GDP + UMP (R00968, EC 2.7.1.48). Catalysed by uridine kinase: Hore_10770, Hore_12970.
- UMP <=> Uridine. ITP + Uridine <=> IDP + UMP (R00970). Catalysed by uridine kinase: Hore_10770, Hore_12970.
- UMP <=> Uridine. dGTP + Uridine <=> dGDP + UMP (R01880). Catalysed by uridine kinase: Hore_10770, Hore_12970.
- UMP <=> Uridine. dTTP + Uridine <=> dTDP + UMP (R02097). Catalysed by uridine kinase: Hore_10770, Hore_12970.
- UMP <=> Uridine. dCTP + Uridine <=> dCDP + UMP (R02327). Catalysed by uridine kinase: Hore_10770, Hore_12970.
- UMP <=> Uridine. dUTP + Uridine <=> dUDP + UMP (R02332). Catalysed by uridine kinase: Hore_10770, Hore_12970.
- Thiamin diphosphate <=> Thiamin monophosphate. Thiamin diphosphate + H2O <=> Thiamin monophosphate + Orthophosphate (R00615, EC 3.6.1.15, 3.6.1.-). Catalysed by nucleoside-triphosphatase: Hore_19950; ribosome biogenesis GTPase / thiamine phosphate phosphatase: Hore_09970, Hore_13510.
- Thiamin diphosphate <=> Thiamin triphosphate. Thiamin diphosphate + ADP <=> Thiamin triphosphate + AMP (R11319, EC 2.7.4.3). Catalysed by adenylate kinase: Hore_01370.
- Triacylated phosphatidyl-myo-inositol monomannoside <=> Triacylated phosphatidyl-myo-inositol dimannoside. GDP-D-mannose + Triacylated phosphatidyl-myo-inositol monomannoside <=> GDP + Triacylated phosphatidyl-myo-inositol dimannoside (R12041, EC 2.4.1.346). Catalysed by phosphatidyl-myo-inositol dimannoside synthase: Hore_22800.
- Phosphatidyl-myo-inositol monomannoside <=> Phosphatidyl-myo-inositol dimannoside. GDP-D-mannose + Phosphatidyl-myo-inositol monomannoside <=> GDP + Phosphatidyl-myo-inositol dimannoside (R12040, EC 2.4.1.346). Catalysed by phosphatidyl-myo-inositol dimannoside synthase: Hore_22800.
- meso-2,6-Diaminoheptanedioate <=> UDP-N-acetylmuramoyl-L-alanyl-gamma-D-glutamyl-meso-2,6-diaminopimelate. ATP + UDP-N-acetylmuramoyl-L-alanyl-D-glutamate + meso-2,6-Diaminoheptanedioate <=> ADP + Orthophosphate + UDP-N-acetylmuramoyl-L-alanyl-gamma-D-glutamyl-meso-2,6-diaminopimelate (R02788, EC 6.3.2.13). Catalysed by UDP-N-acetylmuramoyl-L-alanyl-D-glutamate--2,6-diaminopimelate ligase: Hore_00700, Hore_09040.
- UDP-N-acetylmuramoyl-L-alanyl-gamma-D-glutamyl-meso-2,6-diaminopimelate <=> UDP-N-acetylmuramoyl-L-alanyl-D-glutamyl-6-carboxy-L-lysyl-D-alanyl-D-alanine. ATP + UDP-N-acetylmuramoyl-L-alanyl-gamma-D-glutamyl-meso-2,6-diaminopimelate + D-Alanyl-D-alanine <=> ADP + Orthophosphate + UDP-N-acetylmuramoyl-L-alanyl-D-glutamyl-6-carboxy-L-lysyl-D-alanyl-D-alanine (R04617, EC 6.3.2.10). Catalysed by UDP-N-acetylmuramoyl-tripeptide--D-alanyl-D-alanine ligase: Hore_09050.
- UDP-N-acetylmuramoyl-L-alanyl-D-glutamyl-6-carboxy-L-lysyl-D-alanyl-D-alanine <=> Undecaprenyl-diphospho-N-acetylmuramoyl-L-alanyl-D-glutamyl-meso-2,6-diaminopimeloyl-D-alanyl-D-alanine. UDP-N-acetylmuramoyl-L-alanyl-D-glutamyl-6-carboxy-L-lysyl-D-alanyl-D-alanine + di-trans,poly-cis-Undecaprenyl phosphate <=> UMP + Undecaprenyl-diphospho-N-acetylmuramoyl-L-alanyl-D-glutamyl-meso-2,6-diaminopimeloyl-D-alanyl-D-alanine (R05630, EC 2.7.8.13). Catalysed by phospho-N-acetylmuramoyl-pentapeptide-transferase: Hore_09060.
- Undecaprenyl-diphospho-N-acetylmuramoyl-L-alanyl-D-glutamyl-meso-2,6-diaminopimeloyl-D-alanyl-D-alanine <=> Undecaprenyl-diphospho-N-acetylmuramoyl-(N-acetylglucosamine)-L-alanyl-D-glutamyl-meso-2,6-diaminopimeloyl-D-alanyl-D-alanine. Undecaprenyl-diphospho-N-acetylmuramoyl-L-alanyl-D-glutamyl-meso-2,6-diaminopimeloyl-D-alanyl-D-alanine + UDP-N-acetyl-alpha-D-glucosamine <=> Undecaprenyl-diphospho-N-acetylmuramoyl-(N-acetylglucosamine)-L-alanyl-D-glutamyl-meso-2,6-diaminopimeloyl-D-alanyl-D-alanine + UDP (R05032, EC 2.4.1.227). Catalysed by UDP-N-acetylglucosamine--N-acetylmuramyl-(pentapeptide) pyrophosphoryl-undecaprenol N-acetylglucosamine transferase: Hore_09090.
- Sucrose <=> D-Glucose + D-Fructose. Sucrose + H2O <=> D-Fructose + D-Glucose (R00801, EC 3.2.1.10, 3.2.1.20). Catalysed by oligo-1,6-glucosidase: Hore_09460, Hore_22530; alpha-glucosidase: Hore_03670, Hore_09480, Hore_19090.
- alpha,alpha-Trehalose <=> D-Glucose. alpha,alpha-Trehalose + Orthophosphate <=> D-Glucose + beta-D-Glucose 1-phosphate (R02727, EC 2.4.1.64). Catalysed by alpha,alpha-trehalose phosphorylase: Hore_14560.
- Cellobiose <=> D-Glucose. Cellobiose + H2O <=> 2 D-Glucose (R00306, EC 3.2.1.21). Catalysed by beta-glucosidase: Hore_04180, Hore_19810; beta-glucosidase: Hore_04820, Hore_15280.
- Cellobiose <=> D-Glucose 1-phosphate. Cellobiose + Orthophosphate <=> D-Glucose 1-phosphate + D-Glucose (R00952, EC 2.4.1.20). Catalysed by cellobiose phosphorylase: Hore_04170, Hore_19750.
- Cellodextrin <=> Cellobiose. Cellodextrin + (n-2) H2O <=> (n-2) D-Glucose + Cellobiose (R02887, EC 3.2.1.21). Catalysed by beta-glucosidase: Hore_04180, Hore_19810; beta-glucosidase: Hore_04820, Hore_15280.
- beta-D-Glucoside <=> D-Glucose. beta-D-Glucoside + H2O <=> D-Glucose + ROH (R03527, EC 3.2.1.21). Catalysed by beta-glucosidase: Hore_04180, Hore_19810; beta-glucosidase: Hore_04820, Hore_15280.
- L-Xylulose <=> L-Xylulose 1-phosphate. ATP + L-Xylulose <=> ADP + L-Xylulose 1-phosphate (R01902, EC 2.7.1.5). Catalysed by rhamnulokinase: Hore_09600.
- Formylanthranilate <=> Anthranilate. Formylanthranilate + H2O <=> Formate + Anthranilate (R00988, EC 3.5.1.9). Catalysed by arylformamidase: Hore_16260.
- Nicotinate D-ribonucleotide <=> Nicotinate. Nicotinate D-ribonucleotide + Diphosphate + ADP + Orthophosphate <=> Nicotinate + 5-Phospho-alpha-D-ribose 1-diphosphate + ATP + H2O + H+ (R01724, EC 6.3.4.21). Catalysed by nicotinate phosphoribosyltransferase: Hore_06990.
- Nicotinate D-ribonucleotide <=> Nicotinate D-ribonucleoside. Nicotinate D-ribonucleotide + H2O <=> Nicotinate D-ribonucleoside + Orthophosphate (R03346, EC 3.1.3.5). Catalysed by 5'/3'-nucleotidase: Hore_08830.
- Nicotinate D-ribonucleoside <=> Nicotinate. Nicotinate D-ribonucleoside + Orthophosphate <=> Nicotinate + alpha-D-Ribose 1-phosphate + H+ (R02295, EC 2.4.2.1). Catalysed by purine-nucleoside phosphorylase: Hore_06960.
- NAD+ <=> NADP+. ATP + NAD+ <=> ADP + NADP+ (R00104, EC 2.7.1.23). Catalysed by NAD+ kinase: Hore_06550.
- dGDP <=> dGTP. dGTP + Pyruvate <=> dGDP + Phosphoenolpyruvate (R01858, EC 2.7.1.40). Catalysed by pyruvate kinase: Hore_03220.
- dGDP <=> dGMP. ATP + dGMP <=> ADP + dGDP (R02090, EC 2.7.4.8). Catalysed by guanylate kinase: Hore_09810.
- dCDP <=> dCMP. ATP + dCMP <=> ADP + dCDP (R01665, EC 2.7.4.25). Catalysed by CMP/dCMP kinase: Hore_10390.
- 4-Methyl-2-oxopentanoate <=> L-Leucine. L-Leucine + H2O + NAD+ <=> 4-Methyl-2-oxopentanoate + Ammonia + NADH + H+ (R01088, EC 1.4.1.9). Catalysed by leucine dehydrogenase: Hore_06730, Hore_06750.
- L-Alanine <=> Pyruvate. L-Alanine + NAD+ + H2O <=> Pyruvate + Ammonia + NADH + H+ (R00396, EC 1.4.1.1). Catalysed by alanine dehydrogenase: Hore_21130.
- L-Alanine <=> D-Alanine (R00401, EC 5.1.1.1). Catalysed by alanine racemase: Hore_01680.
- L-Citrulline <=> L-Arginine. L-Arginine + H2O <=> L-Citrulline + Ammonia (R00552, EC 3.5.3.6). Catalysed by arginine deiminase: Hore_06650.
- Indole <=> L-Tryptophan. L-Tryptophan + H2O <=> Indole + Pyruvate + Ammonia (R00673, EC 4.1.99.1). Catalysed by tryptophanase: Hore_20900.
- Indole <=> L-Tryptophan. L-Serine + Indole <=> L-Tryptophan + H2O (R00674, EC 4.2.1.20). Catalysed by tryptophan synthase beta chain: Hore_11310.
- Pyridoxamine phosphate <=> Pyridoxamine. ATP + Pyridoxamine <=> ADP + Pyridoxamine phosphate (R02493, EC 2.7.1.35). Catalysed by pyridoxine kinase: Hore_04110.
- O-Phospho-L-serine <=> L-Cysteine. O-Phospho-L-serine + Hydrogen sulfide <=> L-Cysteine + Orthophosphate (R07274, EC 2.5.1.47). Catalysed by cysteine synthase: Hore_23060.
- Thymine <=> Thymidine. Thymidine + Orthophosphate <=> Thymine + 2-Deoxy-D-ribose 1-phosphate (R01570, EC 2.4.2.2). Catalysed by pyrimidine-nucleoside phosphorylase: Hore_06970.
- Thymidine <=> dTMP. ATP + Thymidine <=> ADP + dTMP (R01567, EC 2.7.1.21). Catalysed by thymidine kinase: Hore_17990.
- dTTP <=> dTMP. dTTP + H2O <=> dTMP + Diphosphate (R11323, EC 3.6.1.-). Catalysed by nucleoside triphosphate pyrophosphatase: Hore_14260.
- Thymidine <=> dTMP. dTMP + H2O <=> Thymidine + Orthophosphate (R01569, EC 3.1.3.5). Catalysed by 5'/3'-nucleotidase: Hore_08830.
- Biotin <=> Biotinyl-5'-AMP. ATP + Biotin <=> Diphosphate + Biotinyl-5'-AMP (R01074, EC 6.3.4.15). Catalysed by BirA family transcriptional regulator, biotin operon repressor / biotin---[acetyl-CoA-carboxylase] ligase: Hore_00660.
- Biotinyl-5'-AMP <=> Holo-[carboxylase]. Biotinyl-5'-AMP + Apo-[carboxylase] <=> AMP + Holo-[carboxylase] (R05145, EC 6.3.4.15). Catalysed by BirA family transcriptional regulator, biotin operon repressor / biotin---[acetyl-CoA-carboxylase] ligase: Hore_00660.
- HCO3- <=> CO2. HCO3- + H+ <=> CO2 + H2O (R10092, EC 4.2.1.1). Catalysed by carbonic anhydrase: Hore_13920.

The pathway described above: Metabolic pathways - Halothermothrix orenii
KEGG pathway hor01100
